Lactobacillus fermentum strain 779_LFER (Tjmoutinho/Lactobacillus): Folate biosynthesis
Organism: Limosilactobacillus fermentum
10 reactions and 7 genes.
The model file names no subsystems; reactions are grouped by the subsystem or pathway that their identifiers have in BiGG, VMH, KEGG or MetaCyc, so a group may be only a fragment of its pathway.

1. 2-amino-4-hydroxy-6-(D-erythro-1,2,3-trihydroxypropyl)-7,8-dihydropteridine glycolaldehyde-lyase, EC 4.1.2.25
   Dihydroneopterin <=> Glycolaldehyde + 6-hydroxymethyl dihydropterin  (cytosol)
   Genes: 1613__SBML_DOT)SBML_DOT__peg_._1713

2. ATP:2-amino-4-hydroxy-6-hydroxymethyl-7,8-dihydropteridine 6'-pyrophosphotransferase, EC 2.7.6.3
   ATP + 6-hydroxymethyl dihydropterin <=> AMP + H+ + 2-Amino-4-hydroxy-6-hydroxymethyl-7-8-dihydropteridinediphosphate  (cytosol)
   Genes: 1613__SBML_DOT)SBML_DOT__peg_._1712

3. 2-amino-4-hydroxy-6-hydroxymethyl-7,8-dihydropteridine-diphosphate:4-aminobenzoate 2-amino-4-hydroxydihydropteridine-6-methenyltransferase, EC 2.5.1.15
   ABEE + 2-Amino-4-hydroxy-6-hydroxymethyl-7-8-dihydropteridinediphosphate => PPi + H+ + Dihydropteroate  (cytosol)
   Genes: 1613__SBML_DOT)SBML_DOT__peg_._1708

4. 2-amino-4-hydroxy-6-hydroxymethyl-7,8-dihydropteridine:4-aminobenzoate 2-amino-4-hydroxydihydropteridine-6-methenyltransferase, EC 2.5.1.15
   ABEE + 6-hydroxymethyl dihydropterin <=> H2O + Dihydropteroate  (cytosol)
   Genes: 1613__SBML_DOT)SBML_DOT__peg_._1708

5. 7,8-dihydropteroate:L-glutamate ligase (ADP-forming), EC 6.3.2.12, 6.3.2.17
   ATP + L-Glutamate + Dihydropteroate => ADP + Phosphate + H+ + Dihydrofolate  (cytosol)
   Genes: (1613__SBML_DOT)SBML_DOT__peg_._1710 or 1613__SBML_DOT)SBML_DOT__peg_._442) and (1613__SBML_DOT)SBML_DOT__peg_._1710 or 1613__SBML_DOT)SBML_DOT__peg_._442)

6. GTP 8,9-hydrolase, EC 3.5.4.16
   H2O + GTP => Formamidopyrimidine nucleoside triphosphate  (cytosol)
   Genes: 1613__SBML_DOT)SBML_DOT__peg_._1711

7. formamidopyrimidine nucleoside triphosphate amidohydrolase, EC 3.5.4.16
   H2O + Formamidopyrimidine nucleoside triphosphate <=> Formate + H+ + 2,5-Diaminopyrimidine nucleoside triphosphate  (cytosol)
   Genes: 1613__SBML_DOT)SBML_DOT__peg_._1711

8. 2,5-Diaminopyrimidine nucleoside triphosphate mutase, EC 3.5.4.16
   2,5-Diaminopyrimidine nucleoside triphosphate <=> 2,5-Diamino-6-(5'-triphosphoryl-3',4'-trihydroxy-2'-oxopentyl)- amino-4-oxopyrimidine  (cytosol)
   Genes: 1613__SBML_DOT)SBML_DOT__peg_._1711

9. 2-Amino-4-hydroxy-6-(erythro-1,2,3-trihydroxypropyl) dihydropteridine triphosphate hydrolase, EC 3.5.4.16
   2,5-Diamino-6-(5'-triphosphoryl-3',4'-trihydroxy-2'-oxopentyl)- amino-4-oxopyrimidine => H2O + 7,8-Dihydroneopterin 3'-triphosphate  (cytosol)
   Genes: 1613__SBML_DOT)SBML_DOT__peg_._1711

10. Tetrahydrofolate:L-glutamate gamma-ligase (ADP-forming), EC 6.3.2.17
   ATP + L-Glutamate + Tetrahydrofolate => ADP + Phosphate + H+ + THF-L-glutamate  (cytosol)
   Genes: (1613__SBML_DOT)SBML_DOT__peg_._1710 or 1613__SBML_DOT)SBML_DOT__peg_._442) and (1613__SBML_DOT)SBML_DOT__peg_._1710 or 1613__SBML_DOT)SBML_DOT__peg_._442)

Genes: 1613__SBML_DOT, SBML_DOT__peg_._1708, SBML_DOT__peg_._1713, SBML_DOT__peg_._1711, SBML_DOT__peg_._1712, SBML_DOT__peg_._1710, SBML_DOT__peg_._442